820.5511 (emmamglass/PATHGENN): Lipopolysaccharide biosynthesis
Organism: Bacteroides uniformis
19 reactions and 21 genes.
The model file names no subsystems; reactions are grouped by the subsystem or pathway that their identifiers have in BiGG, VMH, KEGG or MetaCyc, so a group may be only a fragment of its pathway.
The model names genes by KEGG entries, such as bun:Bun01g_17640. These are probably homologs, not this organism's own genes.

reaction | equation | compartment | EC | gene rule | PMID
rxn32365_c: 2-Dehydro-3-deoxy-D-octonate-8-phosphate | H2O + Phosphoenolpyruvate + D-Arabinose5-phosphate -> Phosphate + 3-Deoxy-D-manno-octulosonate8-phosphate | cytosol | 2.5.1.55, 4.1.2.16 | bun:Bun01g_17640 | -
rxn32076_c: 3-Deoxy-Manno-Octulosonate-8-Phosphatase | 3-Deoxy-D-manno-octulosonate8-phosphate + H2O -> KDO + Phosphate | cytosol | 3.1.3.45 | bun:Bun01g_19340 or era:ERE_05920 | -
rxn02405_c: CTP:3-deoxy-D-manno-octulosonate cytidylyltransferase | CTP + KDO -> CMP-KDO + PPi + H+ | cytosol | 2.7.7.38 | lyj:FKV23_08795 or bun:Bun01g_27070 | -
rxn03439_c: Cmp-3-Deoxy-D-Manno-Oct-2-Ulosonate:(Kdo)-Lipid Iva 3-Deoxy-D-Manno-Oct-2-Ulosonate Transferase | CMP-KDO + KDO-lipid IV(A) <-> kdo2-lipid iva + CMP + H+ | cytosol | 2.4.99.13 | bun:Bun01g_11180 or hhl:Halha_2401 | -
rxn20026_c: LAUROYLACYLTRAN-RXN | kdo2-lipid iva + Dodecanoyl-ACP <-> Lauroyl-KDO2-lipid IV(A) + ACP | cytosol | 2.3.1.-, 2.3.1.241 | bun:Bun01g_00080 | -
rxn06848_c: Endotoxin Synthesis (myristoyl transferase) | kdo2-lipid a + ACP <-> Lauroyl-KDO2-lipid IV(A) + Myristoyl-ACP | cytosol | 2.3.1.- | btrh:F543_17070 | -
rxn06729_c: (R)-3-Hydroxytetradecanoly-[Acyl-Carrier-Protein]:Udp-N-Acetyl-Glucosamine 3-O-(3-Hydroxytetradecanoyl)Transferase | HMA + UDP-N-acetylglucosamine + H+ <-> UDP-3-O-(beta-hydroxymyristoyl)-N-acetylglucosamine + ACP | cytosol | 2.3.1.129 | bun:Bun01g_16610 or bun:Bun01g_09540 | -
rxn31098_c: LpxC deacetylase | H2O + UDP-3-O-(beta-hydroxymyristoyl)-N-acetylglucosamine <-> Acetate + UDP-3-O-(beta-hydroxymyristoyl)-D-glucosamine | cytosol | 3.5.1.108 | bun:Bun01g_16620 | -
rxn06723_c: (3R)-3-Hydroxymyristoyl-[Acyl-Carrier Protein]:Udp-3-O-[(3R)-3-Hydroxymyristoyl]-Alpha-D-Glucosamine N-Acetyltransferase | UDP-2,3-bis(3-hydroxytetradecanoyl)glucosamine + ACP <-> UDP-3-O-(beta-hydroxymyristoyl)-D-glucosamine + HMA | cytosol | 2.3.1.191 | bun:Bun01g_16630 or fte:Fluta_2191 | -
rxn03182_c: Cmp-3-Deoxy-D-Manno-Oct-2-Ulosonate:Lipid Iva 3-Deoxy-D-Manno-Oct-2-Ulosonate Transferase | Lipid IV(A) + CMP-KDO <-> KDO-lipid IV(A) + CMP + H+ | cytosol | 2.4.99.12 | bun:Bun01g_11180 or hhl:Halha_2401 | -
rxn16613_c: D-Glycero-Alpha-D-Manno-Heptose 1,7-Bisphosphate 7-Phosphohydrolase | (5R)-5-[(1R)-1-hydroxy-2-(phosphonatooxy)ethyl]-1-O-phosphonato-alpha-D-lyxopyranose + H2O <-> 1-O-phosphonato-D-glycero-alpha-D-manno-heptopyranose + Phosphate | cytosol | 3.1.3.83 | bun:Bun01g_09830 | -
rxn20046_c: Udp-2,3-Diacylglucosamine Pyrophosphatase | H2O + UDP-2,3-bis(3-hydroxytetradecanoyl)glucosamine -> 2 H+ + UMP + Lipid X | cytosol | 3.6.1.54 | bun:Bun01g_03350 | -
rxn03159_c: Udp-2,3-Bis(3-Hydroxytetradecanoyl)Glucosamine:2,3-Bis-(3-Hydroxytetradecanoyl)-Alpha-D-Glucosaminyl-1-Phosphate 2,3-Bis(3-Hydroxytetradecanoyl)-Glucosaminyltransferase | UDP-2,3-bis(3-hydroxytetradecanoyl)glucosamine + Lipid X <-> Lipid A disaccharide + UDP | cytosol | 2.4.1.182 | bacc:BRDCF_p905 or bun:Bun01g_15390 | -
rxn27286_c: Lipid-A 4'-Kinase | ATP + Lipid A disaccharide <-> ADP + H+ + Lipid IV(A) | cytosol | 2.7.1.130 | bun:Bun01g_17740 | -
rxn13947_c: sedoheptulose 7-phosphate isomerase | Sedoheptulose7-phosphate <-> D-Glycero-D-manno-heptose7-phosphate | cytosol | 5.3.1.28 | bun:Bun01g_09840 | -
rxn13941_c: D-glycero-D-manno-heptose 7-phosphate kinase | ATP + D-Glycero-D-manno-heptose7-phosphate <-> ADP + H+ + D-Glycero-D-manno-heptose1-7-bisphosphate | cytosol | 2.7.1.167 | bun:Bun01g_09820 | -
rxn03919_c: D-Glycero-Beta-D-Manno-Heptose 1,7-Bisphosphate 7-Phosphohydrolase | D-Glycero-D-manno-heptose1-7-bisphosphate + H2O <-> D-Glycero-D-manno-heptose1-phosphate + Phosphate | cytosol | 3.1.3.82 | bun:Bun01g_09830 | -
rxn13940_c: D-glycero-D-manno-hepose 1-phosphate adenyltransferase | ATP + D-Glycero-D-manno-heptose1-phosphate -> ADP-D-glycero-D-manno-heptose + PPi | cytosol | 2.7.7.70 | bun:Bun01g_09820 | -
rxn16611_c: D-glycero-alpha-D-manno-heptose 7-phosphate aldose-ketose-isomerase | Sedoheptulose7-phosphate <-> (5R)-5-[(1R)-1-hydroxy-2-(phosphonatooxy)ethyl]-alpha-D-lyxopyranose | cytosol | 5.3.1.28 | bun:Bun01g_09840 | -

Genes: bun:Bun01g_11180, hhl:Halha_2401, bun:Bun01g_16610, bun:Bun01g_09540, bun:Bun01g_19340, era:ERE_05920, bun:Bun01g_17640, bacc:BRDCF_p905, bun:Bun01g_15390, lyj:FKV23_08795, bun:Bun01g_27070, bun:Bun01g_09830, bun:Bun01g_17740, bun:Bun01g_16630, fte:Fluta_2191, bun:Bun01g_03350, bun:Bun01g_09840, bun:Bun01g_16620, bun:Bun01g_09820, bun:Bun01g_00080, btrh:F543_17070